Cell Envelope Biosynthesis in Achromobacter xylosoxidans
Subsystem of Achromobacter xylosoxidans GCA_014353695.1 (cristalzucsd/Achromobacter_xylosoxidans), a genome-scale metabolic model of Achromobacter xylosoxidans. It holds 109 reactions and 52 genes.
The model file names no subsystems; reactions are grouped by the subsystem or pathway that their identifiers have in BiGG, VMH, KEGG or MetaCyc, so a group may be only a fragment of its pathway.

reaction | equation | compartment | EC | gene rule | PMID
PGAMT: Phosphoglucosamine mutase | D-Glucosamine 1-phosphate <=> D-Glucosamine 6-phosphate | cytoplasm | 5.4.2.10 | G_MBD0870100__46__1 [MBD0870100.1] | -
GALUi: UTP-glucose-1-phosphate uridylyltransferase (irreversible) | H+ + UTP + D-Glucose 1-phosphate => Diphosphate + UDPglucose | cytoplasm | 2.7.7.9, 2.7.7.64 | G_MBD0866672__46__1 [MBD0866672.1] | -
UDPGD: UDPglucose 6-dehydrogenase | 2 NAD+ + UDPglucose + H2O => 3 H+ + 2 NADH + UDP-D-glucuronate | cytoplasm | 1.1.1.22 | G_MBD0869252__46__1 [MBD0869252.1] or G_MBD0869256__46__1 [MBD0869256.1] | -
UDPGPT: Undecaprenyl-phosphate glucose phosphotransferase | UDPglucose + Undecaprenyl phosphate <=> Undecaprenol-diphosphate-glucose + UMP | cytoplasm | - | G_MBD0871711__46__1 [MBD0871711.1] | -
G1PACT: Glucosamine-1-phosphate N-acetyltransferase | D-Glucosamine 1-phosphate + Acetyl-CoA => H+ + N-Acetyl-D-glucosamine 1-phosphate + CoA | cytoplasm | 2.3.1.4, 2.3.1.157 | G_MBD0869250__46__1 [MBD0869250.1] | -
UAGDP: UDP-N-acetylglucosamine diphosphorylase | H+ + N-Acetyl-D-glucosamine 1-phosphate + UTP => Diphosphate + UDP-N-acetyl-D-glucosamine | cytoplasm | 2.7.7.23 | G_MBD0869250__46__1 [MBD0869250.1] | -
UAGCVT: UDP-N-acetylglucosamine 1-carboxyvinyltransferase | Phosphoenolpyruvate + UDP-N-acetyl-D-glucosamine => Phosphate + UDP-N-acetyl-3-O-(1-carboxyvinyl)-D-glucosamine | cytoplasm | 2.5.1.7 | G_MBD0867439__46__1 [MBD0867439.1] or G_MBD0870767__46__1 [MBD0870767.1] | -
UAPGR: UDP-N-acetylenolpyruvoylglucosamine reductase | H+ + UDP-N-acetyl-3-O-(1-carboxyvinyl)-D-glucosamine + NADPH => UDP-N-acetylmuramate + NADP+ | cytoplasm | 1.3.1.98 | - | -
UAMAS: UDP-N-acetylmuramoyl-L-alanine synthetase | UDP-N-acetylmuramate + ATP + L-Alanine => H+ + ADP + Phosphate + UDP-N-acetylmuramoyl-L-alanine | cytoplasm | 6.3.2.8 | G_MBD0869841__46__1 [MBD0869841.1] | -
UAMAGS: UDP-N-acetylmuramoyl-L-alanyl-D-glutamate synthetase | ATP + UDP-N-acetylmuramoyl-L-alanine + D-Glutamate => H+ + ADP + Phosphate + UDP-N-acetylmuramoyl-L-alanyl-D-glutamate | cytoplasm | 6.3.2.9 | G_MBD0869838__46__1 [MBD0869838.1] | -
UAAGDS: UDP-N-acetylmuramoyl-L-alanyl-D-glutamyl-meso-2,6-diaminopimelate synthetase | ATP + Meso-2,6-Diaminoheptanedioate + UDP-N-acetylmuramoyl-L-alanyl-D-glutamate => H+ + ADP + Phosphate + UDP-N-acetylmuramoyl-L-alanyl-D-gamma-glutamyl-meso-2,6-diaminopimelate | cytoplasm | 6.3.2.13 | G_MBD0869836__46__1 [MBD0869836.1] | -
UGMDDS: UDP-N-acetylmuramoyl-L-alanyl-D-glutamyl-meso-2,6-diaminopimeloyl-D-alanyl-D-alanine synthetase | ATP + UDP-N-acetylmuramoyl-L-alanyl-D-gamma-glutamyl-meso-2,6-diaminopimelate + D-Alanyl-D-alanine => H+ + ADP + Phosphate + UDP-N-acetylmuramoyl-L-alanyl-D-glutamyl-meso-2,6-diaminopimeloyl-D-alanyl-D-alanine | cytoplasm | 6.3.2.10 | G_MBD0869836__46__1 [MBD0869836.1] | -
PAPPT3: Phospho-N-acetylmuramoyl-pentapeptide-transferase (meso-2,6-diaminopimelate) | UDP-N-acetylmuramoyl-L-alanyl-D-glutamyl-meso-2,6-diaminopimeloyl-D-alanyl-D-alanine + Undecaprenyl phosphate => UMP + Undecaprenyl-diphospho-N-acetylmuramoyl-L-alanyl-D-glutamyl-meso-2,6-diaminopimeloyl-D-alanyl-D-alanine | cytoplasm | 2.7.8.13 | G_MBD0869837__46__1 [MBD0869837.1] | -
UAGPT3: UDP-N-acetylglucosamine-N-acetylmuramyl-(pentapeptide)pyrophosphoryl-undecaprenol N-acetylglucosamine transferase | Undecaprenyl-diphospho-N-acetylmuramoyl-L-alanyl-D-glutamyl-meso-2,6-diaminopimeloyl-D-alanyl-D-alanine + UDP-N-acetyl-D-glucosamine => H+ + Undecaprenyl-diphospho-N-acetylmuramoyl-(N-acetylglucosamine)-L-ala-D-glu-meso-2,6-diaminopimeloyl-D-ala-D-ala + UDP | cytoplasm | 2.4.1.227 | G_MBD0869840__46__1 [MBD0869840.1] | -
ACGAMT: UDP-N-acetylglucosamine:undecaprenylphosphate N-acetylglucosamine -1-phosphate transferase | UDP-N-acetyl-D-glucosamine + Undecaprenyl phosphate => UMP + Undecaprenyl diphospho N-acetyl-glucosamine | cytoplasm | - | G_MBD0867733__46__1 [MBD0867733.1] | -
UAG2E: UDP-N-acetylglucosamine 2-epimerase | UDP-N-acetyl-D-glucosamine <=> UDP-N-acetyl-D-mannosamine | cytoplasm | 5.1.3.14 | G_MBD0871091__46__1 [MBD0871091.1] | -
UACMAMO: UDP-N-acetyl-D-mannosamine oxidoreductase | 2 NAD+ + UDP-N-acetyl-D-mannosamine + H2O => 3 H+ + UDP-N-acetyl-D-mannosaminouronate + 2 NADH | cytoplasm | 1.1.1.336 | G_MBD0867732__46__1 [MBD0867732.1] | -
MAN1PT2: Mannose-1-phosphate guanylyltransferase (GDP) | H+ + D-Mannose 1-phosphate + GDP => Phosphate + GDP-D-mannose | cytoplasm | 2.7.7.22 | G_MBD0871709__46__1 [MBD0871709.1] | -
GMAND: GDP-D-mannose dehydratase | GDP-D-mannose => H2O + GDP-4-dehydro-6-deoxy-D-mannose | cytoplasm | 4.2.1.47 | G_MBD0871707__46__1 [MBD0871707.1] | -
GDMANE: GDP-4-dehydro-6-deoxy-D-mannose epimerase | GDP-4-dehydro-6-deoxy-D-mannose => GDP-4-oxo-L-fucose | cytoplasm | 5 | G_MBD0871706__46__1 [MBD0871706.1] | -
GOFUCR: GDP-4-oxo-L-fucose reductase | H+ + GDP-4-oxo-L-fucose + NADPH => NADP+ + GDP-L-fucose | cytoplasm | 1.1.1.271 | G_MBD0871706__46__1 [MBD0871706.1] | -
MI1PP: Myo-inositol 1-phosphatase | 1D-myo-Inositol 1-phosphate + H2O => Phosphate + Myo-Inositol | cytoplasm | 3.1.3.25 | G_MBD0869865__46__1 [MBD0869865.1] or G_MBD0868632__46__1 [MBD0868632.1] | -
FACOAL160t2pp: Fatty-acid-CoA ligase (hexadecanoate transport via vectoral Co-A coupling) | Hexadecanoate (n-C16:0) [periplasm] + H+ [periplasm] + ATP [cytoplasm] + CoA [cytoplasm] => H+ [cytoplasm] + Diphosphate [cytoplasm] + Palmitoyl-CoA (n-C16:0CoA) [cytoplasm] + AMP [cytoplasm] | several | - | G_MBD0869864__46__1 [MBD0869864.1] or G_MBD0869530__46__1 [MBD0869530.1] or G_MBD0869591__46__1 [MBD0869591.1] or G_MBD0872774__46__1 [MBD0872774.1] or G_MBD0868562__46__1 [MBD0868562.1] or G_MBD0870828__46__1 [MBD0870828.1] or G_MBD0867348__46__1 [MBD0867348.1] or G_MBD0871634__46__1 [MBD0871634.1] or G_MBD0869468__46__1 [MBD0869468.1] or G_MBD0869468__46__1 [MBD0869468.1] or G_MBD0871525__46__1 [MBD0871525.1] or G_MBD0870604__46__1 [MBD0870604.1] | -
FACOAE160: Fatty-acid-CoA thioesterase (hexadecanoate) | Palmitoyl-CoA (n-C16:0CoA) + H2O => H+ + Hexadecanoate (n-C16:0) + CoA | cytoplasm | 3.1.2.22, 3.1.2.2 | G_MBD0869358__46__1 [MBD0869358.1] | -
AACPS3: Acyl-[acyl-carrier-protein] synthetase  (n-C16:0) | ATP + Hexadecanoate (n-C16:0) + Acyl carrier protein => Diphosphate + AMP + Palmitoyl-ACP (n-C16:0ACP) | cytoplasm | 6.2.1.20 | G_MBD0867119__46__1 [MBD0867119.1] | -
3OAS180: 3-oxoacyl-[acyl-carrier-protein] synthase (n-C18:0) | H+ + Malonyl-[acyl-carrier protein] + Palmitoyl-ACP (n-C16:0ACP) => 3-Oxooctadecanoyl-[acyl-carrier protein] + CO2 + Acyl carrier protein | cytoplasm | 2.3.1.41 | G_MBD0870666__46__1 [MBD0870666.1] or G_MBD0870502__46__1 [MBD0870502.1] | -
3OAR180: 3-oxoacyl-[acyl-carrier-protein] reductase (n-C18:0) | H+ + NADPH + 3-Oxooctadecanoyl-[acyl-carrier protein] <=> (R)-3-Hydroxyoctadecanoyl-[acyl-carrier protein] + NADP+ | cytoplasm | 1.1.1.100 | G_MBD0867118__46__1 [MBD0867118.1] or G_MBD0870667__46__1 [MBD0870667.1] | -
3HAD180: 3-hydroxyacyl-[acyl-carrier-protein] dehydratase (n-C18:0) | (R)-3-Hydroxyoctadecanoyl-[acyl-carrier protein] => Trans-octadec-2-enoyl-[acyl-carrier protein] + H2O | cytoplasm | 4.2.1.61, 4.2.1.-, 2.3.1.- | G_MBD0871329__46__1 [MBD0871329.1] | -
EAR180x: Enoyl-[acyl-carrier-protein] reductase (NADH) (n-C18:0) | H+ + Trans-octadec-2-enoyl-[acyl-carrier protein] + NADH => NAD+ + Octadecanoyl-ACP (n-C18:0ACP) | cytoplasm | 1.3.1.9 | G_MBD0869173__46__1 [MBD0869173.1] or G_MBD0868853__46__1 [MBD0868853.1] or G_MBD0870026__46__1 [MBD0870026.1] | -
EAR180y: Enoyl-[acyl-carrier-protein] reductase (NADPH) (n-C18:0) | H+ + Trans-octadec-2-enoyl-[acyl-carrier protein] + NADPH => NADP+ + Octadecanoyl-ACP (n-C18:0ACP) | cytoplasm | 1.3.1.10 | G_MBD0872496__46__1 [MBD0872496.1] or G_MBD0870027__46__1 [MBD0870027.1] | -
AACPS1: Acyl-[acyl-carrier-protein] synthetase (n-C14:0) | ATP + Tetradecanoate (n-C14:0) + Acyl carrier protein => Diphosphate + AMP + Myristoyl-ACP (n-C14:0ACP) | cytoplasm | 6.2.1.20 | G_MBD0867119__46__1 [MBD0867119.1] | -
3OAS160: 3-oxoacyl-[acyl-carrier-protein] synthase (n-C16:0) | H+ + Malonyl-[acyl-carrier protein] + Myristoyl-ACP (n-C14:0ACP) => 3-Oxohexadecanoyl-[acyl-carrier protein] + CO2 + Acyl carrier protein | cytoplasm | 2.3.1.86 | G_MBD0867120__46__1 [MBD0867120.1] | -
3OAR160: 3-oxoacyl-[acyl-carrier-protein] reductase (n-C16:0) | H+ + NADPH + 3-Oxohexadecanoyl-[acyl-carrier protein] <=> NADP+ + R-3-hydroxypalmitoyl-[acyl-carrier protein] | cytoplasm | 2.3.1.86, 2.3.1.-, 2.3.1.85, 1.1.1.100 | G_MBD0867118__46__1 [MBD0867118.1] | -
3HAD160: 3-hydroxyacyl-[acyl-carrier-protein] dehydratase (n-C16:0) | R-3-hydroxypalmitoyl-[acyl-carrier protein] => Trans-Hexadec-2-enoyl-[acyl-carrier protein] + H2O | cytoplasm | 2.3.1.85, 2.3.1.86, 4.2.1.61, 4.2.1.59, 2.3.1.- | G_MBD0871329__46__1 [MBD0871329.1] | -
EAR160y: Enoyl-[acyl-carrier-protein] reductase (NADPH) (n-C16:0) | H+ + Trans-Hexadec-2-enoyl-[acyl-carrier protein] + NADPH => NADP+ + Palmitoyl-ACP (n-C16:0ACP) | cytoplasm | 1.3.1.10 | G_MBD0870026__46__1 [MBD0870026.1] | -
EAR160x: Enoyl-[acyl-carrier-protein] reductase (NADH) (n-C16:0) | H+ + Trans-Hexadec-2-enoyl-[acyl-carrier protein] + NADH => NAD+ + Palmitoyl-ACP (n-C16:0ACP) | cytoplasm | 1.3.1.9 | G_MBD0869173__46__1 [MBD0869173.1] or G_MBD0868853__46__1 [MBD0868853.1] or G_MBD0870026__46__1 [MBD0870026.1] | -
AACPS2: Acyl-[acyl-carrier-protein] synthetase  (n-C14:1) | ATP + Tetradecenoate (n-C14:1) + Acyl carrier protein => Cis-tetradec-7-enoyl-[acyl-carrier protein] (n-C14:1) + Diphosphate + AMP | cytoplasm | 6.2.1.20 | G_MBD0867119__46__1 [MBD0867119.1] | -
3OAS161: 3-oxoacyl-[acyl-carrier-protein] synthase (n-C16:1) | H+ + Cis-tetradec-7-enoyl-[acyl-carrier protein] (n-C14:1) + Malonyl-[acyl-carrier protein] => 3-oxo-cis-palm-9-eoyl-[acyl-carrier protein] + CO2 + Acyl carrier protein | cytoplasm | 2.3.1.41 | G_MBD0870666__46__1 [MBD0870666.1] or G_MBD0870502__46__1 [MBD0870502.1] | -
3OAR161: 3-oxoacyl-[acyl-carrier-protein] reductase (n-C16:1) | H+ + 3-oxo-cis-palm-9-eoyl-[acyl-carrier protein] + NADPH => (R)-3-hydroxy-cis-palm-9-eoyl-[acyl-carrier protein] + NADP+ | cytoplasm | 1.1.1.100 | G_MBD0867118__46__1 [MBD0867118.1] or G_MBD0870667__46__1 [MBD0870667.1] | -
3HAD161: 3-hydroxyacyl-[acyl-carrier-protein] dehydratase (n-C16:1) | (R)-3-hydroxy-cis-palm-9-eoyl-[acyl-carrier protein] => Trans-3-cis-9-palmitoleoyl-[acyl-carrier protein] + H2O | cytoplasm | 4.2.1.61 | G_MBD0871329__46__1 [MBD0871329.1] | -
EAR161x: Enoyl-[acyl-carrier-protein] reductase (NADH) (n-C16:1) | H+ + Trans-3-cis-9-palmitoleoyl-[acyl-carrier protein] + NADH => NAD+ + Cis-hexadec-9-enoyl-[acyl-carrier protein] (n-C16:1) | cytoplasm | 1.3.1.9 | G_MBD0869173__46__1 [MBD0869173.1] or G_MBD0868853__46__1 [MBD0868853.1] or G_MBD0870026__46__1 [MBD0870026.1] | -
3OAS181: 3-oxoacyl-[acyl-carrier-protein] synthase (n-C18:1) | H+ + Cis-hexadec-9-enoyl-[acyl-carrier protein] (n-C16:1) + Malonyl-[acyl-carrier protein] => 3-oxo-cis-vacc-11-enoyl-[acyl-carrier protein] + CO2 + Acyl carrier protein | cytoplasm | 2.3.1.179 | G_MBD0867120__46__1 [MBD0867120.1] | -
3OAR181: 3-oxoacyl-[acyl-carrier-protein] reductase (n-C18:1) | H+ + 3-oxo-cis-vacc-11-enoyl-[acyl-carrier protein] + NADPH => NADP+ + (R)-3-hydroxy-cis-vacc-11-enoyl-[acyl-carrier protein] | cytoplasm | 1.1.1.100 | G_MBD0867118__46__1 [MBD0867118.1] or G_MBD0870667__46__1 [MBD0870667.1] | -
3HAD181: 3-hydroxyacyl-[acyl-carrier-protein] dehydratase (n-C18:1) | (R)-3-hydroxy-cis-vacc-11-enoyl-[acyl-carrier protein] => Trans-3-cis-11-vacceoyl-[acyl-carrier protein] + H2O | cytoplasm | 4.2.1.61 | G_MBD0871329__46__1 [MBD0871329.1] | -
EAR181x: Enoyl-[acyl-carrier-protein] reductase (NADH) (n-C18:1) | H+ + Trans-3-cis-11-vacceoyl-[acyl-carrier protein] + NADH => NAD+ + Cis-octadec-11-enoyl-[acyl-carrier protein] (n-C18:1) | cytoplasm | 1.3.1.9 | G_MBD0869173__46__1 [MBD0869173.1] or G_MBD0868853__46__1 [MBD0868853.1] or G_MBD0870026__46__1 [MBD0870026.1] | -
EAR181y: Enoyl-[acyl-carrier-protein] reductase (NADPH) (n-C18:1) | H+ + Trans-3-cis-11-vacceoyl-[acyl-carrier protein] + NADPH => NADP+ + Cis-octadec-11-enoyl-[acyl-carrier protein] (n-C18:1) | cytoplasm | 1.3.1.10 | G_MBD0870026__46__1 [MBD0870026.1] | -
AACPS4: Acyl-[acyl-carrier-protein] synthetase  (n-C16:1) | Hexadecenoate (n-C16:1) + ATP + Acyl carrier protein => Cis-hexadec-9-enoyl-[acyl-carrier protein] (n-C16:1) + Diphosphate + AMP | cytoplasm | - | G_MBD0867119__46__1 [MBD0867119.1] | -
AACPS5: Acyl-[acyl-carrier-protein] synthetase  (n-C18:1) | Octadecenoate (n-C18:1) + ATP + Acyl carrier protein => Diphosphate + Cis-octadec-11-enoyl-[acyl-carrier protein] (n-C18:1) + AMP | cytoplasm | - | G_MBD0867119__46__1 [MBD0867119.1] | -
AACPS8: Acyl-[acyl-carrier-protein] synthetase  (n-C10:0) | Decanoate (n-C10:0) + ATP + Acyl carrier protein => Diphosphate + Decanoyl-ACP (n-C10:0ACP) + AMP | cytoplasm | 6.2.1.20 | G_MBD0872649__46__1 [MBD0872649.1] | -
3OAS120: 3-oxoacyl-[acyl-carrier-protein] synthase (n-C12:0) | H+ + Decanoyl-ACP (n-C10:0ACP) + Malonyl-[acyl-carrier protein] => 3-Oxododecanoyl-[acyl-carrier protein] + CO2 + Acyl carrier protein | cytoplasm | 2.3.1.86 | G_MBD0867120__46__1 [MBD0867120.1] | -
3OAR120: 3-oxoacyl-[acyl-carrier-protein] reductase (n-C12:0) | H+ + NADPH + 3-Oxododecanoyl-[acyl-carrier protein] <=> NADP+ + (R)-3-Hydroxydodecanoyl-[acyl-carrier protein] | cytoplasm | 2.3.1.86, 2.3.1.-, 2.3.1.85, 1.1.1.100 | G_MBD0867118__46__1 [MBD0867118.1] | -
3HAD120: 3-hydroxyacyl-[acyl-carrier-protein] dehydratase (n-C12:0) | (R)-3-Hydroxydodecanoyl-[acyl-carrier protein] => H2O + Trans-Dodec-2-enoyl-[acyl-carrier protein] | cytoplasm | 2.3.1.85, 4.2.1.58, 4.2.1.60, 2.3.1.86, 4.2.1.61, 4.2.1.59, 2.3.1.- | G_MBD0871329__46__1 [MBD0871329.1] | -
EAR120y: Enoyl-[acyl-carrier-protein] reductase (NADPH) (n-C12:0) | H+ + Trans-Dodec-2-enoyl-[acyl-carrier protein] + NADPH => NADP+ + Dodecanoyl-ACP (n-C12:0ACP) | cytoplasm | 2.3.1.86 | G_MBD0870026__46__1 [MBD0870026.1] | -
3OAS140: 3-oxoacyl-[acyl-carrier-protein] synthase (n-C14:0) | H+ + Dodecanoyl-ACP (n-C12:0ACP) + Malonyl-[acyl-carrier protein] => 3-Oxotetradecanoyl-[acyl-carrier protein] + CO2 + Acyl carrier protein | cytoplasm | 2.3.1.86 | G_MBD0867120__46__1 [MBD0867120.1] | -
3OAR140: 3-oxoacyl-[acyl-carrier-protein] reductase (n-C14:0) | H+ + NADPH + 3-Oxotetradecanoyl-[acyl-carrier protein] <=> NADP+ + (R)-3-Hydroxytetradecanoyl-[acyl-carrier protein] | cytoplasm | 2.3.1.86, 2.3.1.-, 2.3.1.85, 1.1.1.100 | G_MBD0867118__46__1 [MBD0867118.1] | -
3HAD140: 3-hydroxyacyl-[acyl-carrier-protein] dehydratase (n-C14:0) | (R)-3-Hydroxytetradecanoyl-[acyl-carrier protein] => H2O + Trans-Tetradec-2-enoyl-[acyl-carrier protein] | cytoplasm | 2.3.1.85, 2.3.1.86, 4.2.1.61, 4.2.1.59, 2.3.1.- | G_MBD0871329__46__1 [MBD0871329.1] | -
EAR140x: Enoyl-[acyl-carrier-protein] reductase (NADH) (n-C14:0) | H+ + Trans-Tetradec-2-enoyl-[acyl-carrier protein] + NADH => NAD+ + Myristoyl-ACP (n-C14:0ACP) | cytoplasm | 2.3.1.- | G_MBD0870026__46__1 [MBD0870026.1] | -
EAR140y: Enoyl-[acyl-carrier-protein] reductase (NADPH) (n-C14:0) | H+ + Trans-Tetradec-2-enoyl-[acyl-carrier protein] + NADPH => NADP+ + Myristoyl-ACP (n-C14:0ACP) | cytoplasm | 2.3.1.86 | G_MBD0870026__46__1 [MBD0870026.1] | -
AACPS9: Acyl-[acyl-carrier-protein] synthetase  (n-C8:0) | Octanoate (n-C8:0) + ATP + Acyl carrier protein => Diphosphate + Octanoyl-ACP (n-C8:0ACP) + AMP | cytoplasm | 6.2.1. | G_MBD0867119__46__1 [MBD0867119.1] and G_MBD0872831__46__1 [MBD0872831.1] | -
3OAS100: 3-oxoacyl-[acyl-carrier-protein] synthase (n-C10:0) | H+ + Octanoyl-ACP (n-C8:0ACP) + Malonyl-[acyl-carrier protein] => 3-Oxodecanoyl-[acyl-carrier protein] + CO2 + Acyl carrier protein | cytoplasm | 2.3.1.86 | G_MBD0867120__46__1 [MBD0867120.1] | -
3OAR100: 3-oxoacyl-[acyl-carrier-protein] reductase (n-C10:0) | H+ + 3-Oxodecanoyl-[acyl-carrier protein] + NADPH <=> NADP+ + (R)-3-Hydroxydecanoyl-[acyl-carrier protein] | cytoplasm | 2.3.1.86, 2.3.1.-, 2.3.1.85, 1.1.1.100 | G_MBD0867118__46__1 [MBD0867118.1] or G_MBD0870667__46__1 [MBD0870667.1] | -
3HAD100: 3-hydroxyacyl-[acyl-carrier-protein] dehydratase (n-C10:0) | (R)-3-Hydroxydecanoyl-[acyl-carrier protein] => Trans-Dec-2-enoyl-[acyl-carrier protein] + H2O | cytoplasm | 2.3.1.85, 4.2.1.58, 4.2.1.60, 2.3.1.86, 4.2.1.61, 4.2.1.59, 2.3.1.- | G_MBD0871329__46__1 [MBD0871329.1] | -
EAR100y: Enoyl-[acyl-carrier-protein] reductase (NADPH) (n-C10:0) | H+ + Trans-Dec-2-enoyl-[acyl-carrier protein] + NADPH => NADP+ + Decanoyl-ACP (n-C10:0ACP) | cytoplasm | 2.3.1.86 | G_MBD0870026__46__1 [MBD0870026.1] | -
EAR100x: Enoyl-[acyl-carrier-protein] reductase (NADH) (n-C10:0) | H+ + Trans-Dec-2-enoyl-[acyl-carrier protein] + NADH => NAD+ + Decanoyl-ACP (n-C10:0ACP) | cytoplasm | 2.3.1.- | G_MBD0870026__46__1 [MBD0870026.1] | -
AACPS6: Acyl-[acyl-carrier-protein] synthetase  (n-C18:0) | Octadecanoate (n-C18:0) + ATP + Acyl carrier protein => Diphosphate + Octadecanoyl-ACP (n-C18:0ACP) + AMP | cytoplasm | 6.2.1.20 | G_MBD0867119__46__1 [MBD0867119.1] | -
AACPS7: Acyl-[acyl-carrier-protein] synthetase  (n-C12:0) | ATP + Dodecanoate (n-C12:0) + Acyl carrier protein => Diphosphate + Dodecanoyl-ACP (n-C12:0ACP) + AMP | cytoplasm | 6.2.1. | G_MBD0867119__46__1 [MBD0867119.1] | -
EAR120x: Enoyl-[acyl-carrier-protein] reductase (NADH) (n-C12:0) | H+ + Trans-Dodec-2-enoyl-[acyl-carrier protein] + NADH => NAD+ + Dodecanoyl-ACP (n-C12:0ACP) | cytoplasm | 2.3.1.- | G_MBD0870026__46__1 [MBD0870026.1] | -
EAR161y: Enoyl-[acyl-carrier-protein] reductase (NADPH) (n-C16:1) | H+ + Trans-3-cis-9-palmitoleoyl-[acyl-carrier protein] + NADPH => Cis-hexadec-9-enoyl-[acyl-carrier protein] (n-C16:1) + NADP+ | cytoplasm | 1.3.1.10 | G_MBD0870026__46__1 [MBD0870026.1] | -
FACOAL180t2pp: Fatty-acid-CoA ligase (octadecanoate transport via vectoral Co-A coupling) | H+ [periplasm] + ATP [cytoplasm] + Octadecanoate (n-C18:0) [periplasm] + CoA [cytoplasm] => H+ [cytoplasm] + Diphosphate [cytoplasm] + Stearoyl-CoA (n-C18:0CoA) [cytoplasm] + AMP [cytoplasm] | several | - | G_MBD0869864__46__1 [MBD0869864.1] or G_MBD0869530__46__1 [MBD0869530.1] or G_MBD0869591__46__1 [MBD0869591.1] or G_MBD0872774__46__1 [MBD0872774.1] or G_MBD0868562__46__1 [MBD0868562.1] or G_MBD0870828__46__1 [MBD0870828.1] or G_MBD0867348__46__1 [MBD0867348.1] or G_MBD0871634__46__1 [MBD0871634.1] or G_MBD0869468__46__1 [MBD0869468.1] or G_MBD0869468__46__1 [MBD0869468.1] or G_MBD0871525__46__1 [MBD0871525.1] or G_MBD0870604__46__1 [MBD0870604.1] | -
UDCPDP: Undecaprenyl-diphosphatase | Undecaprenyl diphosphate + H2O => H+ + Phosphate + Undecaprenyl phosphate | cytoplasm | - | G_MBD0871597__46__1 [MBD0871597.1] | -
UDCPDPpp: Undecaprenyl-diphosphatase (periplasm) | Undecaprenyl diphosphate + H2O => H+ + Undecaprenyl phosphate + Phosphate | periplasm | - | G_MBD0871597__46__1 [MBD0871597.1] | -
ALAALAr: D-alanine-D-alanine ligase (reversible) | ATP + 2 D-Alanine <=> H+ + ADP + Phosphate + D-Alanyl-D-alanine | cytoplasm | 6.3.2.4 | G_MBD0869842__46__1 [MBD0869842.1] | -
3OAS121: 3-oxoacyl-[acyl-carrier-protein] synthase (n-C12:1) | H+ + Malonyl-[acyl-carrier protein] + Cis-dec-3-enoyl-[acyl-carrier protein] (n-C10:1) => 3-oxo-cis-dodec-5-enoyl-[acyl-carrier protein] + CO2 + Acyl carrier protein | cytoplasm | 2.3.1.41 | G_MBD0870666__46__1 [MBD0870666.1] or G_MBD0870502__46__1 [MBD0870502.1] | -
3OAR121: 3-oxoacyl-[acyl-carrier-protein] reductase (n-C12:1) | 3-oxo-cis-dodec-5-enoyl-[acyl-carrier protein] + H+ + NADPH => NADP+ + (R)-3-hydroxy-cis-dodec-5-enoyl-[acyl-carrier protein] | cytoplasm | 1.1.1.100 | G_MBD0867118__46__1 [MBD0867118.1] or G_MBD0870667__46__1 [MBD0870667.1] | -
3HAD121: 3-hydroxyacyl-[acyl-carrier-protein] dehydratase (n-C12:1) | (R)-3-hydroxy-cis-dodec-5-enoyl-[acyl-carrier protein] => Trans-3-cis-5-dodecenoyl-[acyl-carrier protein] + H2O | cytoplasm | 4.2.1.61 | G_MBD0871329__46__1 [MBD0871329.1] | -
EAR121y: Enoyl-[acyl-carrier-protein] reductase (NADPH) (n-C12:1) | H+ + Trans-3-cis-5-dodecenoyl-[acyl-carrier protein] + NADPH => NADP+ + Cis-dodec-5-enoyl-[acyl-carrier protein] (n-C12:1) | cytoplasm | 1.3.1.10 | G_MBD0870026__46__1 [MBD0870026.1] | -
3OAS141: 3-oxoacyl-[acyl-carrier-protein] synthase (n-C14:1) | H+ + Cis-dodec-5-enoyl-[acyl-carrier protein] (n-C12:1) + Malonyl-[acyl-carrier protein] => CO2 + 3-oxo-cis-myristol-7-eoyl-[acyl-carrier protein] + Acyl carrier protein | cytoplasm | 2.3.1.41 | G_MBD0870666__46__1 [MBD0870666.1] or G_MBD0870502__46__1 [MBD0870502.1] | -
3OAR141: 3-oxoacyl-[acyl-carrier-protein] reductase (n-C14:1) | H+ + NADPH + 3-oxo-cis-myristol-7-eoyl-[acyl-carrier protein] => NADP+ + (R)-3-hydroxy-cis-myristol-7-eoyl-[acyl-carrier protein] | cytoplasm | 1.1.1.100 | G_MBD0867118__46__1 [MBD0867118.1] or G_MBD0870667__46__1 [MBD0870667.1] | -
3HAD141: 3-hydroxyacyl-[acyl-carrier-protein] dehydratase (n-C14:1) | (R)-3-hydroxy-cis-myristol-7-eoyl-[acyl-carrier protein] => Trans-3-cis-7-myristoleoyl-[acyl-carrier protein] + H2O | cytoplasm | 4.2.1.61 | G_MBD0871329__46__1 [MBD0871329.1] | -
EAR141y: Enoyl-[acyl-carrier-protein] reductase (NADPH) (n-C14:1) | H+ + Trans-3-cis-7-myristoleoyl-[acyl-carrier protein] + NADPH => Cis-tetradec-7-enoyl-[acyl-carrier protein] (n-C14:1) + NADP+ | cytoplasm | 1.3.1.10 | G_MBD0870026__46__1 [MBD0870026.1] | -
EAR141x: Enoyl-[acyl-carrier-protein] reductase (NADH) (n-C14:1) | H+ + Trans-3-cis-7-myristoleoyl-[acyl-carrier protein] + NADH => NAD+ + Cis-tetradec-7-enoyl-[acyl-carrier protein] (n-C14:1) | cytoplasm | 1.3.1.9 | G_MBD0869173__46__1 [MBD0869173.1] or G_MBD0868853__46__1 [MBD0868853.1] or G_MBD0870026__46__1 [MBD0870026.1] | -
EAR121x: Enoyl-[acyl-carrier-protein] reductase (NADH) (n-C12:1) | H+ + Trans-3-cis-5-dodecenoyl-[acyl-carrier protein] + NADH => NAD+ + Cis-dodec-5-enoyl-[acyl-carrier protein] (n-C12:1) | cytoplasm | 1.3.1.9 | G_MBD0869173__46__1 [MBD0869173.1] or G_MBD0868853__46__1 [MBD0868853.1] or G_MBD0870026__46__1 [MBD0870026.1] | -
3OAR40: 3-oxoacyl-[acyl-carrier-protein] reductase (n-C4:0) | H+ + Acetoacetyl-ACP + NADPH <=> NADP+ + (3R)-3-Hydroxyacyl-[acyl-carrier protein] | cytoplasm | 1.1.1.100 | G_MBD0867118__46__1 [MBD0867118.1] or G_MBD0870667__46__1 [MBD0870667.1] | -
3HAD40: 3-hydroxyacyl-[acyl-carrier-protein] dehydratase (n-C4:0) | (3R)-3-Hydroxyacyl-[acyl-carrier protein] => H2O + But-2-enoyl-[acyl-carrier protein] | cytoplasm | 4.2.1.58 | G_MBD0871329__46__1 [MBD0871329.1] | -
EAR40y: Enoyl-[acyl-carrier-protein] reductase (NADPH) (n-C4:0) | H+ + NADPH + But-2-enoyl-[acyl-carrier protein] => Butyryl-ACP (n-C4:0ACP) + NADP+ | cytoplasm | 2.3.1.86 | G_MBD0870026__46__1 [MBD0870026.1] | -
3OAS60: 3-oxoacyl-[acyl-carrier-protein] synthase (n-C6:0) | H+ + Butyryl-ACP (n-C4:0ACP) + Malonyl-[acyl-carrier protein] => 3-Oxohexanoyl-[acyl-carrier protein] + CO2 + Acyl carrier protein | cytoplasm | 2.3.1.86 | G_MBD0867120__46__1 [MBD0867120.1] | -
3OAR60: 3-oxoacyl-[acyl-carrier-protein] reductase (n-C6:0) | 3-Oxohexanoyl-[acyl-carrier protein] + H+ + NADPH <=> NADP+ + (R)-3-Hydroxyhexanoyl-[acyl-carrier protein] | cytoplasm | 2.3.1.86, 2.3.1.-, 2.3.1.85, 1.1.1.100 | G_MBD0867118__46__1 [MBD0867118.1] or G_MBD0870667__46__1 [MBD0870667.1] | -
3HAD60: 3-hydroxyacyl-[acyl-carrier-protein] dehydratase (n-C6:0) | (R)-3-Hydroxyhexanoyl-[acyl-carrier protein] => Trans-Hex-2-enoyl-[acyl-carrier protein] + H2O | cytoplasm | 2.3.1.85, 4.2.1.58, 2.3.1.86, 4.2.1.59, 2.3.1.- | G_MBD0871329__46__1 [MBD0871329.1] | -
EAR60y: Enoyl-[acyl-carrier-protein] reductase (NADPH) (n-C6:0) | H+ + Trans-Hex-2-enoyl-[acyl-carrier protein] + NADPH => Hexanoyl-ACP (n-C6:0ACP) + NADP+ | cytoplasm | 2.3.1.86 | G_MBD0870026__46__1 [MBD0870026.1] | -
3OAS80: 3-oxoacyl-[acyl-carrier-protein] synthase (n-C8:0) | H+ + Hexanoyl-ACP (n-C6:0ACP) + Malonyl-[acyl-carrier protein] => CO2 + 3-Oxooctanoyl-[acyl-carrier protein] + Acyl carrier protein | cytoplasm | 2.3.1.86 | G_MBD0867120__46__1 [MBD0867120.1] | -
3OAR80: 3-oxoacyl-[acyl-carrier-protein] reductase (n-C8:0) | H+ + NADPH + 3-Oxooctanoyl-[acyl-carrier protein] <=> (R)-3-Hydroxyoctanoyl-[acyl-carrier protein] + NADP+ | cytoplasm | 2.3.1.86, 2.3.1.-, 2.3.1.85, 1.1.1.100 | G_MBD0867118__46__1 [MBD0867118.1] or G_MBD0870667__46__1 [MBD0870667.1] | -
3HAD80: 3-hydroxyacyl-[acyl-carrier-protein] dehydratase (n-C8:0) | (R)-3-Hydroxyoctanoyl-[acyl-carrier protein] => Trans-Oct-2-enoyl-[acyl-carrier protein] + H2O | cytoplasm | 2.3.1.85, 4.2.1.58, 2.3.1.86, 4.2.1.61, 4.2.1.59, 2.3.1.- | G_MBD0871329__46__1 [MBD0871329.1] | -
EAR80y: Enoyl-[acyl-carrier-protein] reductase (NADPH) (n-C8:0) | H+ + Trans-Oct-2-enoyl-[acyl-carrier protein] + NADPH => NADP+ + Octanoyl-ACP (n-C8:0ACP) | cytoplasm | 2.3.1.86 | G_MBD0870026__46__1 [MBD0870026.1] | -
EAR80x: Enoyl-[acyl-carrier-protein] reductase (NADH) (n-C8:0) | H+ + Trans-Oct-2-enoyl-[acyl-carrier protein] + NADH => NAD+ + Octanoyl-ACP (n-C8:0ACP) | cytoplasm | 2.3.1.- | G_MBD0870026__46__1 [MBD0870026.1] | -
EAR60x: Enoyl-[acyl-carrier-protein] reductase (NADH) (n-C6:0) | H+ + Trans-Hex-2-enoyl-[acyl-carrier protein] + NADH => Hexanoyl-ACP (n-C6:0ACP) + NAD+ | cytoplasm | 2.3.1.- | G_MBD0870026__46__1 [MBD0870026.1] | -
EAR40x: Enoyl-[acyl-carrier-protein] reductase (NADH) (n-C4:0) | H+ + But-2-enoyl-[acyl-carrier protein] + NADH => NAD+ + Butyryl-ACP (n-C4:0ACP) | cytoplasm | 2.3.1.- | G_MBD0870026__46__1 [MBD0870026.1] | -
XYHDL: ?-D-xyloside xylohydrolase | Isoprimeverose + H2O => D-Glucose + D-Xylose | cytoplasm | - | G_MBD0869867__46__1 [MBD0869867.1] | -
GF6PTA: Glutamine-fructose-6-phosphate transaminase | L-Glutamine + D-Fructose 6-phosphate => L-Glutamate + D-Glucosamine 6-phosphate | cytoplasm | 2.6.1.16 | G_MBD0869255__46__1 [MBD0869255.1] | -
GLUR: Glutamate racemase | D-Glutamate <=> L-Glutamate | cytoplasm | 5.1.1.3 | - | -
FACOAL80t2pp: Fatty-acid-CoA ligase (octanoate transport via vectoral Co-A coupling) | H+ [periplasm] + ATP [cytoplasm] + Octanoate (n-C8:0) [periplasm] + CoA [cytoplasm] => H+ [cytoplasm] + Octanoyl-CoA (n-C8:0CoA) [cytoplasm] + Diphosphate [cytoplasm] + AMP [cytoplasm] | several | - | G_MBD0871634__46__1 [MBD0871634.1] | -
FACOAL60t2pp: Fatty-acid-CoA ligase (hexanoate transport via vectoral Co-A coupling) | H+ [periplasm] + ATP [cytoplasm] + Hexanoate (n-C6:0) [periplasm] + CoA [cytoplasm] => H+ [cytoplasm] + Diphosphate [cytoplasm] + Hexanoyl-CoA (n-C6:0CoA) [cytoplasm] + AMP [cytoplasm] | several | - | G_MBD0871634__46__1 [MBD0871634.1] | -
FACOAL100t2pp: Fatty-acid-CoA ligase (decanoate transport via vectoral Co-A coupling) | H+ [periplasm] + ATP [cytoplasm] + CoA [cytoplasm] + Decanoate (n-C10:0) [periplasm] => H+ [cytoplasm] + Diphosphate [cytoplasm] + Decanoyl-CoA (n-C10:0CoA) [cytoplasm] + AMP [cytoplasm] | several | - | G_MBD0871634__46__1 [MBD0871634.1] | -
FACOAE100: Fatty-acid-CoA thioesterase (decanoate) | H2O + Decanoyl-CoA (n-C10:0CoA) => Decanoate (n-C10:0) + H+ + CoA | cytoplasm | 3.1.2.2 | G_MBD0868860__46__1 [MBD0868860.1] | -
FACOAL120t2pp: Fatty-acid-CoA ligase (dodecanoate transport via vectoral Co-A coupling) | H+ [periplasm] + ATP [cytoplasm] + Dodecanoate (n-C12:0) [periplasm] + CoA [cytoplasm] => H+ [cytoplasm] + Dodecanoyl-CoA (n-C12:0CoA) [cytoplasm] + Diphosphate [cytoplasm] + AMP [cytoplasm] | several | - | G_MBD0871634__46__1 [MBD0871634.1] | -
FACOAE120: Fatty-acid-CoA thioesterase (dodecanoate) | Dodecanoyl-CoA (n-C12:0CoA) + H2O => H+ + Dodecanoate (n-C12:0) + CoA | cytoplasm | 3.1.2.2 | - | -
FACOAL181t2pp: Fatty-acid-CoA ligase (octadecenoate transport via vectoral Co-A coupling) | Octadecenoate (n-C18:1) [periplasm] + H+ [periplasm] + ATP [cytoplasm] + CoA [cytoplasm] => H+ [cytoplasm] + Octadecenoyl-CoA (n-C18:1CoA) [cytoplasm] + Diphosphate [cytoplasm] + AMP [cytoplasm] | several | - | G_MBD0871634__46__1 [MBD0871634.1] | -
FACOAL141t2pp: Fatty-acid-CoA ligase (tetradecenoate transport via vectoral Co-A coupling) | H+ [periplasm] + ATP [cytoplasm] + Tetradecenoate (n-C14:1) [periplasm] + CoA [cytoplasm] => H+ [cytoplasm] + Tetradecenoyl-CoA (n-C14:1CoA) [cytoplasm] + Diphosphate [cytoplasm] + AMP [cytoplasm] | several | - | G_MBD0871634__46__1 [MBD0871634.1] | -
FACOAL161t2pp: Fatty-acid-CoA ligase (hexadecenoate transport via vectoral Co-A coupling) | H+ [periplasm] + ATP [cytoplasm] + CoA [cytoplasm] + Hexadecenoate (n-C16:1) [periplasm] => H+ [cytoplasm] + Hexadecenoyl-CoA (n-C16:1CoA) [cytoplasm] + Diphosphate [cytoplasm] + AMP [cytoplasm] | several | - | G_MBD0871634__46__1 [MBD0871634.1] | -
FACOAE161: Fatty-acid-CoA thioesterase (hexadecenoate) | Hexadecenoyl-CoA (n-C16:1CoA) + H2O => H+ + Hexadecenoate (n-C16:1) + CoA | cytoplasm | - | G_MBD0869358__46__1 [MBD0869358.1] | -